# Thiamine metabolism - Lactobacillus delbrueckii subsp. bulgaricus 2038
KEGG pathway ldl00730
Organism: Lactobacillus delbrueckii subsp. bulgaricus 2038 (Prokaryotes > Bacteria > Bacilli > Lactobacillus)
The steps and any description are KEGG's general ones. This genome's genes are matched to them by orthology.
Class: Metabolism > Metabolism of cofactors and vitamins

## Reactions
* Adenylyl-[sulfur-carrier protein] => Thiocarboxy-[sulfur-carrier protein]. [Enzyme]-S-sulfanylcysteine + Adenylyl-[sulfur-carrier protein] + Reduced acceptor <=> AMP + Thiocarboxy-[sulfur-carrier protein] + [Enzyme]-cysteine + Acceptor (R07461, EC 2.8.1.4). Catalysed by tRNA uracil 4-sulfurtransferase: LBU_0618.
* Thiamin monophosphate => Thiamine. Thiamin monophosphate + H2O <=> Thiamine + Orthophosphate (R02135, EC 3.1.3.100). Catalysed by ribosome biogenesis GTPase / thiamine phosphate phosphatase: LBU_1204.
* Thiamine => Thiamin diphosphate. ATP + Thiamine <=> AMP + Thiamin diphosphate (R00619, EC 2.7.6.2). Catalysed by thiamine pyrophosphokinase: LBU_1203.
* Thiamin diphosphate => Thiamin monophosphate. Thiamin diphosphate + H2O <=> Thiamin monophosphate + Orthophosphate (R00615, EC 3.6.1.-). Catalysed by ribosome biogenesis GTPase / thiamine phosphate phosphatase: LBU_1204.
* Thiamin diphosphate => Thiamin triphosphate. Thiamin diphosphate + ADP <=> Thiamin triphosphate + AMP (R11319, EC 2.7.4.3). Catalysed by adenylate kinase: LBU_0341.
* [Enzyme]-cysteine + L-Cysteine => [Enzyme]-S-sulfanylcysteine. [Enzyme]-cysteine + L-Cysteine <=> [Enzyme]-S-sulfanylcysteine + L-Alanine (R07460, EC 2.8.1.7). Catalysed by cysteine desulfurase: LBU_0617, LBU_0646.
